# Secondary bile acid biosynthesis - Escherichia coli O7:K1 CE10
KEGG pathway eoc00121
Organism: Escherichia coli O7:K1 CE10 (Prokaryotes > Bacteria > Enterobacteria > Escherichia)
Derived from the reference map by orthology, which does not show that the pathway is active here.
Class: Metabolism > Lipid metabolism

The secondary bile acids are derived from the primary bile acids by the enzymatic action of intestinal bacteria through the process of deconjugation and dehydroxylation. The secondary bile acids in humans include deoxycholic acid and lithocholic acid, formed from the 7alpha-dehydroxylation of cholic acid and chenodeoxycholic acid, respectively.

## Genes
hdhA (CE10_1891): 7-alpha-hydroxysteroid dehydrogenase, NAD-dependent [K00076; EC 1.1.1.159]
